One subsystem of Faecalibacterium_SEED_model (itsamit/Type-2-diabetes), a genome-scale metabolic model of an organism or community that the file does not name: 4 reactions and 2 genes.
The model file names no subsystems; reactions are grouped by the subsystem or pathway that their identifiers have in BiGG, VMH, KEGG or MetaCyc, so a group may be only a fragment of its pathway.

1. rxn07875, EC 1.2.1.-, 1.2.1.86
   H2O + NAD + Geranial ⇌ NADH + 2 H+ + Geranic acid  (cytosol_0)
   Genes: fig|6666666.1102738.peg.217

2. 3 hydroxy 3 4 methylpent 3 en 1 ylglutaryl CoA acetate lyase 7 methyl 3 oxooct 6 enoyl CoA forming, EC 4.1.3.26, 4.1.3.4
   3-Hydroxy-3-(4-methylpent-3-en-1-yl)glutaryl-CoA ⇌ Acetate + 7-Methyl-3-oxo-6-octenoyl-CoA  (cytosol_0)
   Genes: fig|6666666.1102738.peg.2913

3. rxn07876, EC 1.2.1.-
   H2O + NAD + (R)-(+)-Citronellal ⇌ NADH + 2 H+ + Citronellate  (cytosol_0)
   Genes: fig|6666666.1102738.peg.217

4. rxn07885, EC 1.2.1.-
   H2O + NAD + (S)-(-)-Citronellal ⇌ NADH + 2 H+ + Citronellate  (cytosol_0)
   Genes: fig|6666666.1102738.peg.217

Genes: fig|6666666.1102738.peg.217, fig|6666666.1102738.peg.2913

Subsystem: Geraniol degradation